reduced_model_CF_WT_P2_Bio143 (LewisLabUCSD/iCHO3K): BUTANOATE METABOLISM
Organism: an organism or community that the file does not name
5 reactions and 10 genes.

1. Butanoyl-CoA:oxygen 2-oxidoreductase (ACOAD1fm), EC 1.3.3.6, 1.3.8.1, 1.3.8.7
   FAD + butanoyl-coa => FADH2 + crotonoyl-coa  (mitochondrion)
   Genes: Acads or Acadm or Acadsb or Acad11 or Acad9

2. 3-hydroxybutyryl-CoA dehydratase, mitochondrial (3HBCDm), EC 4.2.1.55
   h2o + crotonoyl-coa <=> (r)-3-hydroxybutanoyl-coa(4-)  (mitochondrion)
   Genes: Echdc2

3. (R)-3-Hydroxybutanoate:NAD+ oxidoreductase (BDHm), EC 1.1.1.30
   NAD+ + (r)-3-hydroxybutanoate <=> H+ + NADH + acetoacetate  (mitochondrion)
   Genes: Bdh1 or Bdh1

4. 2-Hydroxyglutarate:(acceptor) 2-oxidoreductase (HGDm), EC 1.1.99.2
   FAD + 2-hydroxyglutarate => 2-oxoglutarate + FADH2  (mitochondrion)
   Genes: L2hgdh or D2hgdh

5. HMR_0719
   H+ + NADH + 2-oxoglutarate => NAD+ + 2-hydroxyglutarate  (cytosol)
   Genes: Phgdh